KBase model GCF_000313635.1: Streptomycin biosynthesis
Organism: Mesomycoplasma hyorhinis SK76
4 reactions.
The model file names no subsystems; reactions are grouped by the subsystem or pathway that their identifiers have in BiGG, VMH, KEGG or MetaCyc, so a group may be only a fragment of its pathway.

1. dTTP:alpha-D-glucose-1-phosphate thymidylyltransferase, EC 2.7.7.24
   Glucose-1-phosphate + TTP => PPi + dTDPglucose  (cytosol)

2. dTDPglucose 4,6-hydro-lyase, EC 4.2.1.46
   dTDPglucose => H2O + dTDP-4-oxo-6-deoxy-D-glucose  (cytosol)

3. dTDP-4-dehydro-6-deoxy-D-glucose 3,5-epimerase, EC 5.1.3.13
   dTDP-4-oxo-6-deoxy-D-glucose => dTDP-4-oxo-L-rhamnose  (cytosol)

4. dTDP-6-deoxy-L-mannose:NADP+ 4-oxidoreductase, EC 1.1.1.133
   NADPH + H+ + dTDP-4-oxo-L-rhamnose => NADP + dTDP-rhamnose  (cytosol)